Glyoxylate and dicarboxylate metabolism in Erysipelatoclostridium nov ERR2221240
Subsystem of AGORA2 Erysipelatoclostridium nov ERR2221240, a genome-scale metabolic model of Erysipelatoclostridium nov ERR2221240, version 2.01. It holds 6 reactions and 7 genes.

- glyoxylate + H2O + NAD+ => 2 H+ + NADH + oxalate(2-) in the cytosol. Glyoxylate Oxidase, encoded by ERR2221240.contigs.RAST.CDS.1545.
- H+ + (S)-lactaldehyde + NADH <=> (S)-propane-1,2-diol + NAD+ in the cytosol. lacaldehyde reductase (S-propane-1,2-diol forming) (EC 1.1.1.77), encoded by ERR2221240.contigs.RAST.CDS.1431.
- 2-phosphonatoglycolate(3-) + H2O => glycolate + phosphate in the cytosol. Phosphoglycolate Phosphatase (EC 3.1.3.18), encoded by ERR2221240.contigs.RAST.CDS.219 or ERR2221240.contigs.RAST.CDS.83.
- L-tartrate => H2O + Oxaloacetate in the cytosol. L(+)-tartrate dehydratase (EC 4.2.1.32), encoded by ERR2221240.contigs.RAST.CDS.1457 or ERR2221240.contigs.RAST.CDS.1456.
- 2-Hydroxy-3-oxopropanoate + H+ + NADH => D-glycerate + NAD+ in the cytosol. tartronate semialdehyde reductase irreversible, encoded by ERR2221240.contigs.RAST.CDS.2279.
- 2-Hydroxy-3-oxopropanoate + H+ + NADPH <=> D-glycerate + NADP+ in the cytosol. tartronate semialdehyde reductase, NADP (EC 1.1.1.60), encoded by ERR2221240.contigs.RAST.CDS.2279.

Genes: ERR2221240.contigs.RAST.CDS.1545, ERR2221240.contigs.RAST.CDS.1431, ERR2221240.contigs.RAST.CDS.219, ERR2221240.contigs.RAST.CDS.83, ERR2221240.contigs.RAST.CDS.1457, ERR2221240.contigs.RAST.CDS.1456, ERR2221240.contigs.RAST.CDS.2279